# Terpenoid backbone biosynthesis - Buchnera aphidicola Ak (Acyrthosiphon kondoi)
KEGG pathway bak00900
Organism: Buchnera aphidicola Ak (Acyrthosiphon kondoi) (Prokaryotes > Bacteria > Enterobacteria > Buchnera)
The steps and any description are KEGG's general ones. This genome's genes are matched to them by orthology.
Class: Metabolism > Metabolism of terpenoids and polyketides

Terpenoids, also known as isoprenoids, are a large class of natural products consisting of isoprene (C5) units. There are two biosynthetic pathways, the mevalonate pathway and the non-mevalonate pathway or the MEP/DOXP pathway, for the terpenoid building blocks: isopentenyl diphosphate (IPP) and dimethylallyl diphosphate (DMAPP). The action of prenyltransferases then generates higher-order building blocks: geranyl diphosphate (GPP), farsenyl diphosphate (FPP), and geranylgeranyl diphosphate (GGPP), which are the precursors of monoterpenoids (C10), sesquiterpenoids (C15), and diterpenoids (C20), respectively. Condensation of these building blocks gives rise to the precursors of sterols (C30) and carotenoids (C40). The MEP/DOXP pathway is absent in higher animals and fungi, but in green plants the MEP/DOXP and mevalonate pathways co-exist in separate cellular compartments. The MEP/DOXP pathway, operating in the plastids, is responsible for the formation of essential oil monoterpenes and linalyl acetate, some sesquiterpenes, diterpenes, and carotenoids and phytol. The mevalonate pathway, operating in the cytosol, gives rise to triterpenes, sterols, and most sesquiterpenes.

[C5 isoprenoid biosynthesis, non-mevalonate pathway (module M00096, partly present)]
Step 1: D-Glyceraldehyde 3-phosphate + Pyruvate <=> 1-Deoxy-D-xylulose 5-phosphate. Pyruvate + D-Glyceraldehyde 3-phosphate <=> 1-Deoxy-D-xylulose 5-phosphate + CO2 (R05636, EC 2.2.1.7). Catalysed by 1-deoxy-D-xylulose-5-phosphate synthase: dxs (BAKON_467).
Step 2: 1-Deoxy-D-xylulose 5-phosphate => 2-C-Methyl-D-erythritol 4-phosphate. 2-C-Methyl-D-erythritol 4-phosphate + NADP+ <=> 1-Deoxy-D-xylulose 5-phosphate + NADPH + H+ (R05688, EC 1.1.1.267). Catalysed by 1-deoxy-D-xylulose-5-phosphate reductoisomerase: dxr (BAKON_236).
Step 3: 2-C-Methyl-D-erythritol 4-phosphate => 4-(Cytidine 5'-diphospho)-2-C-methyl-D-erythritol. 2-C-Methyl-D-erythritol 4-phosphate + CTP <=> 4-(Cytidine 5'-diphospho)-2-C-methyl-D-erythritol + Diphosphate (R05633, EC 2.7.7.60). Catalysed by 2-C-methyl-D-erythritol 4-phosphate cytidylyltransferase: ispD (BAKON_423).
Step 4: 4-(Cytidine 5'-diphospho)-2-C-methyl-D-erythritol => 2-Phospho-4-(cytidine 5'-diphospho)-2-C-methyl-D-erythritol. Reaction R05634. No gene is listed for this step.
Step 5: 2-Phospho-4-(cytidine 5'-diphospho)-2-C-methyl-D-erythritol => 2-C-Methyl-D-erythritol 2,4-cyclodiphosphate. 2-Phospho-4-(cytidine 5'-diphospho)-2-C-methyl-D-erythritol <=> 2-C-Methyl-D-erythritol 2,4-cyclodiphosphate + CMP (R05637, EC 4.6.1.12). Catalysed by 2-C-methyl-D-erythritol 2,4-cyclodiphosphate synthase: ispF (BAKON_422).
Step 6: 2-C-Methyl-D-erythritol 2,4-cyclodiphosphate => 1-Hydroxy-2-methyl-2-butenyl 4-diphosphate. 2-C-Methyl-D-erythritol 2,4-cyclodiphosphate + 2 Reduced ferredoxin <=> 1-Hydroxy-2-methyl-2-butenyl 4-diphosphate + H2O + 2 Oxidized ferredoxin (R08689, EC 1.17.7.1). Catalysed by (E)-4-hydroxy-3-methylbut-2-enyl-diphosphate synthase: ispG (BAKON_289). Alternatively: 1-Hydroxy-2-methyl-2-butenyl 4-diphosphate + H2O + Oxidized flavodoxin <=> 2-C-Methyl-D-erythritol 2,4-cyclodiphosphate + Reduced flavodoxin (R10859, EC 1.17.7.3). Catalysed by (E)-4-hydroxy-3-methylbut-2-enyl-diphosphate synthase: ispG.
Step 7: 1-Hydroxy-2-methyl-2-butenyl 4-diphosphate => Isopentenyl diphosphate. 1-Hydroxy-2-methyl-2-butenyl 4-diphosphate + 2 Reduced ferredoxin + 2 H+ <=> Isopentenyl diphosphate + 2 Oxidized ferredoxin + H2O (R05884, EC 1.17.7.4). Catalysed by 4-hydroxy-3-methylbut-2-en-1-yl diphosphate reductase: ispH (BAKON_146).
Step 8: Isopentenyl diphosphate <=> Dimethylallyl diphosphate. Reaction R01123. No gene is listed for this step.

[C10-C20 isoprenoid biosynthesis, bacteria (module M00364, partly present)]
Step 1: Dimethylallyl diphosphate + Isopentenyl diphosphate => Geranyl diphosphate. Dimethylallyl diphosphate + Isopentenyl diphosphate <=> Diphosphate + Geranyl diphosphate (R01658, EC 2.5.1.1). Catalysed by farnesyl diphosphate synthase: ispA (BAKON_468).
Step 2: Geranyl diphosphate + Isopentenyl diphosphate => trans,trans-Farnesyl diphosphate. Geranyl diphosphate + Isopentenyl diphosphate <=> Diphosphate + trans,trans-Farnesyl diphosphate (R02003, EC 2.5.1.10). Catalysed by farnesyl diphosphate synthase: ispA.
Step 3: trans,trans-Farnesyl diphosphate + Isopentenyl diphosphate => Geranylgeranyl diphosphate. Reaction R02061. No gene is listed for this step.

[Further reactions]
  1-Hydroxy-2-methyl-2-butenyl 4-diphosphate => Dimethylallyl diphosphate. Dimethylallyl diphosphate + 2 Oxidized ferredoxin + H2O <=> 1-Hydroxy-2-methyl-2-butenyl 4-diphosphate + 2 Reduced ferredoxin + 2 H+ (R08210, EC 1.17.7.4). Catalysed by 4-hydroxy-3-methylbut-2-en-1-yl diphosphate reductase: ispH.
  trans,trans-Farnesyl diphosphate => di-trans,poly-cis-Undecaprenyl diphosphate. trans,trans-Farnesyl diphosphate + 8 Isopentenyl diphosphate <=> di-trans,poly-cis-Undecaprenyl diphosphate + 8 Diphosphate (R06447, EC 2.5.1.31). Catalysed by undecaprenyl diphosphate synthase: ispU (BAKON_237).

[Compounds on the reference map, across all species]
Pyruvate; Acetyl-CoA; D-Glyceraldehyde 3-phosphate; Isopentenyl diphosphate; Dimethylallyl diphosphate; Acetoacetyl-CoA; Geranyl diphosphate; Geranylgeranyl diphosphate; (S)-3-Hydroxy-3-methylglutaryl-CoA; (R)-Mevalonate; trans,trans-Farnesyl diphosphate; (R)-5-Phosphomevalonate; (2E,6E)-Farnesol; (R)-5-Diphosphomevalonate; all-trans-Hexaprenyl diphosphate; cis-1,4-Polyisoprene; 2-trans,6-trans-Farnesal; all-trans-Nonaprenyl diphosphate; all-trans-Octaprenyl diphosphate; all-trans-Heptaprenyl diphosphate; Protein C-terminal S-farnesyl-L-cysteine; di-trans,poly-cis-Undecaprenyl diphosphate; Protein C-terminal S-farnesyl-L-cysteine methyl ester; Phytyl diphosphate; ditrans,polycis-Polyprenyl diphosphate; Polyprenol; 2-C-Methyl-D-erythritol 4-phosphate; 4-(Cytidine 5'-diphospho)-2-C-methyl-D-erythritol; 2-Phospho-4-(cytidine 5'-diphospho)-2-C-methyl-D-erythritol; 1-Deoxy-D-xylulose 5-phosphate; 2-C-Methyl-D-erythritol 2,4-cyclodiphosphate; 1-Hydroxy-2-methyl-2-butenyl 4-diphosphate; Isoprene; 2-cis,6-trans-Farnesyl diphosphate; all-trans-Decaprenyl diphosphate; trans,octacis-Decaprenyl diphosphate; Farnesylcysteine; 2-cis,6-cis-Farnesyl diphosphate; tritrans,heptacis-Undecaprenyl diphosphate; trans,polycis-Polyprenyl diphosphate; S-Farnesyl protein; trans,trans-Farnesyl phosphate; Isopentenyl phosphate; (R)-Mevalonate 3-phosphate; (R)-Mevalonate 3,5-bisphosphate; trans-Anhydromevalonate 5-phosphate

[Related pathways]
  Glycolysis / Gluconeogenesis; Cysteine and methionine metabolism
